Glyoxylate and dicarboxylate metabolism - Pseudomonas aeruginosa B136-33
KEGG pathway psg00630
Organism: Pseudomonas aeruginosa B136-33 (Prokaryotes > Bacteria > other Gammaproteobacteria > Pseudomonas)
The steps and any description are KEGG's general ones. This genome's genes are matched to them by orthology.
Class: Metabolism > Carbohydrate metabolism

Glyoxylate cycle (module M00012, partly present):
1) Acetyl-CoA + Oxaloacetate <=> Citrate. Citrate + CoA <=> Acetyl-CoA + H2O + Oxaloacetate (R00351, EC 2.3.3.1, 2.3.3.5). Catalysed by citrate synthase: gltA (G655_17310); 2-methylcitrate synthase: G655_21380.
2) Citrate <=> cis-Aconitate. Citrate <=> cis-Aconitate + H2O (R01325, EC 4.2.1.3). Catalysed by aconitate hydratase 2 / 2-methylisocitrate dehydratase: G655_16230; aconitate hydratase A / 2-methylisocitrate dehydratase: acnA (G655_17405).
3) cis-Aconitate <=> Isocitrate. Isocitrate <=> cis-Aconitate + H2O (R01900, EC 4.2.1.3). Catalysed by aconitate hydratase 2 / 2-methylisocitrate dehydratase: G655_16230; aconitate hydratase A / 2-methylisocitrate dehydratase: acnA.
4) Isocitrate => Glyoxylate. Isocitrate <=> Succinate + Glyoxylate (R00479, EC 4.1.3.1). Catalysed by isocitrate/methylisocitrate lyase: G655_11825.
5) Acetyl-CoA + Glyoxylate <=> (S)-Malate. (S)-Malate + CoA <=> Acetyl-CoA + H2O + Glyoxylate (R00472, EC 2.3.3.9). Catalysed by malate synthase: G655_02445.
6) (S)-Malate <=> Oxaloacetate. Reaction R00342. No gene is listed for this step.

Further reactions:
- Acetyl-CoA => Acetoacetyl-CoA. 2 Acetyl-CoA <=> CoA + Acetoacetyl-CoA (R00238, EC 2.3.1.9). Catalysed by acetyl-CoA C-acetyltransferase: G655_05055, G655_12250, G655_15100, G655_16490, G655_25210.
- (R)-3-Hydroxybutanoyl-CoA => Crotonoyl-CoA. (R)-3-Hydroxybutanoyl-CoA <=> Crotonoyl-CoA + H2O (R03027, EC 4.2.1.55). Catalysed by 3-hydroxybutyryl-CoA dehydratase: G655_08265.
- 2-Phosphoglycolate => Glycolate. 2-Phosphoglycolate + H2O <=> Glycolate + Orthophosphate (R01334, EC 3.1.3.18). Catalysed by phosphoglycolate phosphatase: G655_00335, G655_03075, G655_09920.
- Glycolate + Oxygen <=> Glyoxylate + Hydrogen peroxide (R00475, EC 1.1.3.15). Catalysed by glycolate dehydrogenase FAD-linked subunit: G655_28175; glycolate dehydrogenase FAD-binding subunit: glcE (G655_28170); glycolate dehydrogenase iron-sulfur subunit: glcF (G655_28165).
- Hydrogen peroxide => Oxygen. 2 Hydrogen peroxide <=> Oxygen + 2 H2O (R00009, EC 1.11.1.6). Catalysed by catalase: G655_03525, katE (G655_14380), G655_24310.
- Glyoxylate + L-Glutamate => 2-Oxoglutarate + Glycine. Glycine + 2-Oxoglutarate <=> Glyoxylate + L-Glutamate (R00372, EC 2.6.1.-). Catalysed by 2-aminoadipate transaminase: G655_16935.
- Glyoxylate => Glycine. L-Alanine + Glyoxylate <=> Pyruvate + Glycine (R00369, EC 2.6.1.-). Catalysed by 2-aminoadipate transaminase: G655_16935.
- Glycine => L-Serine. 5,10-Methylenetetrahydrofolate + Glycine + H2O <=> Tetrahydrofolate + L-Serine (R00945, EC 2.1.2.1). Catalysed by glycine hydroxymethyltransferase: G655_12820, glyA (G655_24250), G655_28480.
- Hydroxypyruvate => D-Glycerate. D-Glycerate + NAD+ <=> Hydroxypyruvate + NADH + H+ (R01388, EC 1.1.1.29, 1.1.1.81). Catalysed by glycerate dehydrogenase: G655_24400; glyoxylate/hydroxypyruvate/2-ketogluconate reductase: G655_05215.
- Hydroxypyruvate => D-Glycerate. D-Glycerate + NADP+ <=> Hydroxypyruvate + NADPH + H+ (R01392, EC 1.1.1.79, 1.1.1.81). Catalysed by glyoxylate/hydroxypyruvate/2-ketogluconate reductase: G655_05215.
- Glycine => Ammonia. Glycine + Tetrahydrofolate + NAD+ <=> 5,10-Methylenetetrahydrofolate + Ammonia + CO2 + NADH + H+ (R01221, EC 1.4.1.27). Catalysed by glycine cleavage system P protein (glycine dehydrogenase): G655_12815, G655_27440; dihydrolipoyl dehydrogenase: G655_13795, G655_17275, G655_25475; glycine cleavage system T protein (aminomethyltransferase): G655_12830, gcvT (G655_27450); glycine cleavage system H protein: G655_08695, G655_12810, G655_25265, G655_27445.
- Glyoxylate => 2-Hydroxy-3-oxopropanoate. 2 Glyoxylate <=> 2-Hydroxy-3-oxopropanoate + CO2 (R00013, EC 4.1.1.47). Catalysed by tartronate-semialdehyde synthase: G655_17705.
- Formate <=> CO2. Formate + NAD+ <=> H+ + CO2 + NADH (R00519, EC 1.17.1.9). Catalysed by formate dehydrogenase major subunit: G655_25380, G655_25385; formate dehydrogenase iron-sulfur subunit: G655_25375; formate dehydrogenase subunit gamma: G655_25370.
- Glycolate <=> Glyoxylate. Glycolate + NADP+ <=> Glyoxylate + NADPH + H+ (R00465, EC 1.1.1.79). Catalysed by glyoxylate/hydroxypyruvate/2-ketogluconate reductase: G655_05215.
- Glycolate => Glyoxylate. Glycolate + Acceptor <=> Glyoxylate + Reduced acceptor (R00476, EC 1.1.99.14). Catalysed by glycolate dehydrogenase FAD-linked subunit: G655_28175; glycolate dehydrogenase FAD-binding subunit: glcE; glycolate dehydrogenase iron-sulfur subunit: glcF.
- Glycolate <=> Glyoxylate. Glycolate + NAD+ <=> Glyoxylate + NADH + H+ (R00717, EC 1.1.1.29). Catalysed by glycerate dehydrogenase: G655_24400.
- L-Glutamate => L-Glutamine. ATP + L-Glutamate + Ammonia <=> ADP + Orthophosphate + L-Glutamine (R00253, EC 6.3.1.2). Catalysed by glutamine synthetase: G655_01490, G655_01500, G655_07980, G655_14905, G655_17385, G655_26945, G655_28950, G655_29025.
- Hydroxypyruvate <=> 2-Hydroxy-3-oxopropanoate (R01394, EC 5.3.1.22). Catalysed by hydroxypyruvate isomerase: G655_17710.
- D-Glycerate <=> 2-Hydroxy-3-oxopropanoate. D-Glycerate + NAD+ <=> 2-Hydroxy-3-oxopropanoate + NADH + H+ (R01745, EC 1.1.1.60). Catalysed by 2-hydroxy-3-oxopropionate reductase: G655_17715.
- D-Glycerate <=> 2-Hydroxy-3-oxopropanoate. D-Glycerate + NADP+ <=> 2-Hydroxy-3-oxopropanoate + NADPH + H+ (R01747, EC 1.1.1.60). Catalysed by 2-hydroxy-3-oxopropionate reductase: G655_17715.
- D-Glycerate => 2-Phospho-D-glycerate. D-Glycerate + ATP <=> 2-Phospho-D-glycerate + ADP (R08572, EC 2.7.1.165). Catalysed by glycerate 2-kinase: G655_20025; glycerate 2-kinase: G655_17720.
- Acetate => Acetyl-CoA. ATP + Acetate + CoA <=> AMP + Diphosphate + Acetyl-CoA (R00235, EC 6.2.1.1). Catalysed by acetyl-CoA synthetase: G655_12240, G655_20915, G655_24945.
- 4-Hydroxy-2-oxoglutarate <=> Pyruvate + Glyoxylate (R00470, EC 4.1.3.42). Catalysed by 2-dehydro-3-deoxyphosphogluconate aldolase / (4S)-4-hydroxy-2-oxoglutarate aldolase: G655_08940, G655_09140.
- N-Formylderivatives => Formate. N-Formyl-L-glutamate + H2O <=> Formate + L-Glutamate (R00525, EC 3.5.1.68). Catalysed by N-formylglutamate deformylase: G655_26805.
- N-Formylderivatives => Formate. 10-Formyltetrahydrofolate + H2O <=> Formate + Tetrahydrofolate (R00944, EC 3.5.1.10). Catalysed by formyltetrahydrofolate deformylase: purU (G655_22190), G655_28505.
- N-Formylderivatives => Formate. L-Formylkynurenine + H2O <=> Formate + L-Kynurenine (R01959, EC 3.5.1.9). Catalysed by arylformamidase: G655_14695.

Modules complete in this genome:
- Glycine cleavage system (M00621)
